ModelinRefCondition_lipidAds_c (bgoli/cbmpy-dev): Ubiquinone and other pterpenoids biosynthesis
Organism: an organism or community that the file does not name
7 reactions.
The model file names no subsystems; reactions are grouped by the subsystem or pathway that their identifiers have in BiGG, VMH, KEGG or MetaCyc, so a group may be only a fragment of its pathway.

1. 1,4-dihydroxy-2-naphthoate phytyltransferase
   2 Oxidized ferredoxin + Phytyl diphosphate + 1,4-Dihydroxy-2-naphthoate → H+ + CO2 + Diphosphate + 2 Reduced ferredoxin + Demethylphylloquinone  (cytosol)

2. homogenitisate phytyltransferase, EC 2.5.1.115
   H+ + Homogentisate + Phytyl diphosphate → CO2 + Diphosphate + 2-Methyl-6-phytylquinol  (cytosol)

3. tocopherol cyclase (d), EC 5.5.1.24
   2-Methyl-6-phytylquinol → delta-Tocopherol  (cytosol)

4. tocopherol O-methyltransferase(2), EC 2.1.1.95
   S-Adenosyl-L-methionine + delta-Tocopherol ⇌ H+ + S-Adenosyl-L-homocysteine + beta-Tocopherol  (cytosol)

5. 2-methyl-6-phytylbenzoquinone methyltransferase, EC 2.1.1.295
   S-Adenosyl-L-methionine + 2-Methyl-6-phytylquinol ⇌ H+ + S-Adenosyl-L-homocysteine + 2,3-Dimethyl-5-phytylquinol  (cytosol)

6. tocopherol cyclase (g), EC 5.5.1.24
   2,3-Dimethyl-5-phytylquinol ⇌ gamma-Tocopherol  (cytosol)

7. tocopherol O-methyltransferase, EC 2.1.1.95
   S-Adenosyl-L-methionine + gamma-Tocopherol ⇌ H+ + S-Adenosyl-L-homocysteine + alpha-Tocopherol  (cytosol)